Cardiolipin Biosynthesis CL(14:0/14:0/22:5(4Z,7Z,10Z,13Z,16Z)/22:5(7Z,10Z,13Z,16Z,19Z)) (SMP0273495)

Organism: Mus musculus
Category: Metabolite Pathway / Metabolic

Reactions among these elements:
1. Dihydroxyacetone phosphate + NADH => Glycerol 3-phosphate + NAD; enzyme: Glycerol-3-phosphate dehydrogenase [NAD(+)], cytoplasmic (Gpd1)
2. CDP-DG(14:0/14:0) + Glycerol 3-phosphate => PGP(14:0/14:0) + Cytidine monophosphate; enzyme: CDP-diacylglycerol--glycerol-3-phosphate 3-phosphatidyltransferase, mitochondrial
3. Tetradecanoyl-CoA  + Glycerol 3-phosphate => Coenzyme A + LysoPA(14:0/0:0); enzyme: Glycerol-3-phosphate acyltransferase (Gpam), glycerol-3-phosphate acyltransferase
4. LysoPA(14:0/0:0) + Tetradecanoyl-CoA  => Coenzyme A + PA(14:0/14:0); enzyme: 1-Acyl-sn-glycerol-3-phosphate acyltransferase epsilon

Proteins:
Glycerol-3-phosphate dehydrogenase [NAD(+)], cytoplasmic (Gpd1, P13707); Glycerol-3-phosphate dehydrogenase [NAD(+)], cytoplasmic (Gpd1, Q5DTS5); 1-Acyl-sn-glycerol-3-phosphate acyltransferase epsilon (Agpat5, Q9D1E8); 1-acyl-sn-glycerol-3-phosphate acyltransferase epsilon (Agpat5, Q8CGN6); Phosphatidate cytidylyltransferase 2 (Cds2, Q99L43); Phosphatidate cytidylyltransferase 2 (Cds2, Q6NSU1); CDP-diacylglycerol--glycerol-3-phosphate 3-phosphatidyltransferase, mitochondrial (Pgs1, Q8BHF7); CDP-diacylglycerol--glycerol-3-phosphate 3-phosphatidyltransferase, mitochondrial (Pgs1, Q8R4R7); Phosphatidylglycerophosphatase and protein-tyrosine phosphatase 1 (Ptpmt1, Q66GT5); Phosphatidylglycerophosphatase and protein-tyrosine phosphatase 1 (Ptpmt1, Q9D622); Glycerol-3-phosphate acyltransferase; Cardiolipin synthase

Genes in the diagram:
Gpam, Crls1

Metabolites:
CDP-DG(14:0/14:0); CDP-DG(22:5(4Z,7Z,10Z,13Z,16Z)/22:5(7Z,10Z,13Z,16Z,19Z)); Coenzyme A; Cytidine monophosphate; Cytidine triphosphate; Dihydroxyacetone phosphate; Glycerol 3-phosphate; Hydrogen Ion; LysoPA(14:0/0:0); NAD; NADH; PA(14:0/14:0); PG(16:0/16:0); PGP(14:0/14:0); Phosphate; Pyrophosphate; Tetradecanoyl-CoA ; Water

Description:
Cardiolipin (CL) is an important component of the inner mitochondrial membrane where it constitutes about 20% of the total lipid composition. It is essential for the optimal function of numerous enzymes that are involved in mitochondrial energy metabolism (Wikipedia). Cardiolipin biosynthesis occurs mainly in the mitochondria, but there also exists an alternative synthesis route for CDP-diacylglycerol that takes place in the endoplasmic reticulum. This second route may supplement this pathway. All membrane-localized enzymes are coloured dark green in the image. First, dihydroxyacetone phosphate (or glycerone phosphate) from glycolysis is used by the cytosolic enzyme glycerol-3-phosphate dehydrogenase [NAD(+)] to synthesize sn-glycerol 3-phosphate. Second, the mitochondrial outer membrane enzyme glycerol-3-phosphate acyltransferase esterifies an acyl-group to the sn-1 position of sn-glycerol 3-phosphate to form 1-acyl-sn-glycerol 3-phosphate (lysophosphatidic acid or LPA). Third, the enzyme 1-acyl-sn-glycerol-3-phosphate acyltransferase converts LPA into phosphatidic acid (PA or 1,2-diacyl-sn-glycerol 3-phosphate) by esterifying an acyl-group to the sn-2 position of the glycerol backbone. PA is then transferred to the inner mitochondrial membrane to continue cardiolipin synthesis. Fourth, magnesium-dependent phosphatidate cytidylyltransferase catalyzes the conversion of PA into CDP-diacylglycerol. Fifth, CDP-diacylglycerol--glycerol-3-phosphate 3-phosphatidyltransferase synthesizes phosphatidylglycerophosphate (PGP). Sixth, phosphatidylglycerophosphatase and protein-tyrosine phosphatase dephosphorylates PGP to form phosphatidylglycerol (PG). Last, cardiolipin synthase catalyzes the synthesis of cardiolipin by transferring a phosphatidyl group from a second CDP-diacylglycerol to PG. It requires a divalent metal cation cofactor.

References:
PMID 3027100, PMID 3755721, PMID 3015943, PMID 1721057, PMID 16682971, PMID 16141072